Metabolic pathways - Alteromonas sp. RW2A1 (part 4 of 7)
KEGG pathway altr01100
Organism: Alteromonas sp. RW2A1 (Prokaryotes > Bacteria > other Gammaproteobacteria > Alteromonas)
Derived from the reference map by orthology, which does not show that the pathway is active here.

## C5 isoprenoid biosynthesis, non-mevalonate pathway (module M00096, partly present)
Step 2: 1-Deoxy-D-xylulose 5-phosphate <=> 2-C-Methyl-D-erythritol 4-phosphate. 2-C-Methyl-D-erythritol 4-phosphate + NADP+ <=> 1-Deoxy-D-xylulose 5-phosphate + NADPH + H+ (R05688, EC 1.1.1.267). Catalysed by 1-deoxy-D-xylulose-5-phosphate reductoisomerase: BM528_04480.
Step 3: 2-C-Methyl-D-erythritol 4-phosphate <=> 4-(Cytidine 5'-diphospho)-2-C-methyl-D-erythritol. 2-C-Methyl-D-erythritol 4-phosphate + CTP <=> 4-(Cytidine 5'-diphospho)-2-C-methyl-D-erythritol + Diphosphate (R05633, EC 2.7.7.60). Catalysed by 2-C-methyl-D-erythritol 4-phosphate cytidylyltransferase: BM528_02830.
Step 4: 4-(Cytidine 5'-diphospho)-2-C-methyl-D-erythritol <=> 2-Phospho-4-(cytidine 5'-diphospho)-2-C-methyl-D-erythritol. 4-(Cytidine 5'-diphospho)-2-C-methyl-D-erythritol + ATP <=> 2-Phospho-4-(cytidine 5'-diphospho)-2-C-methyl-D-erythritol + ADP (R05634, EC 2.7.1.148). Catalysed by 4-diphosphocytidyl-2-C-methyl-D-erythritol kinase: BM528_07035.
Step 5: 2-Phospho-4-(cytidine 5'-diphospho)-2-C-methyl-D-erythritol <=> 2-C-Methyl-D-erythritol 2,4-cyclodiphosphate. 2-Phospho-4-(cytidine 5'-diphospho)-2-C-methyl-D-erythritol <=> 2-C-Methyl-D-erythritol 2,4-cyclodiphosphate + CMP (R05637, EC 4.6.1.12). Catalysed by 2-C-methyl-D-erythritol 2,4-cyclodiphosphate synthase: BM528_02825.
Step 6: 2-C-Methyl-D-erythritol 2,4-cyclodiphosphate <=> 1-Hydroxy-2-methyl-2-butenyl 4-diphosphate. 2-C-Methyl-D-erythritol 2,4-cyclodiphosphate + 2 Reduced ferredoxin <=> 1-Hydroxy-2-methyl-2-butenyl 4-diphosphate + H2O + 2 Oxidized ferredoxin (R08689, EC 1.17.7.1). Catalysed by (E)-4-hydroxy-3-methylbut-2-enyl-diphosphate synthase: BM528_12665. Alternatively: 1-Hydroxy-2-methyl-2-butenyl 4-diphosphate + H2O + Oxidized flavodoxin <=> 2-C-Methyl-D-erythritol 2,4-cyclodiphosphate + Reduced flavodoxin (R10859, EC 1.17.7.3). Catalysed by (E)-4-hydroxy-3-methylbut-2-enyl-diphosphate synthase: BM528_12665.
Step 7: 1-Hydroxy-2-methyl-2-butenyl 4-diphosphate <=> Isopentenyl diphosphate. 1-Hydroxy-2-methyl-2-butenyl 4-diphosphate + 2 Reduced ferredoxin + 2 H+ <=> Isopentenyl diphosphate + 2 Oxidized ferredoxin + H2O (R05884, EC 1.17.7.4). Catalysed by 4-hydroxy-3-methylbut-2-en-1-yl diphosphate reductase: BM528_12440.
Step 8: Isopentenyl diphosphate <=> Dimethylallyl diphosphate. Reaction R01123. No gene is listed for this step.

## Photorespiration (module M00532, partly present)
Step 1: D-Ribulose 1,5-bisphosphate <=> 2-Phosphoglycolate + 3-Phospho-D-glycerate. Reaction R03140. No gene is listed for this step.
Step 2: 2-Phosphoglycolate <=> Glycolate. 2-Phosphoglycolate + H2O <=> Glycolate + Orthophosphate (R01334, EC 3.1.3.18). Catalysed by phosphoglycolate phosphatase: BM528_05575, BM528_05950.
Step 3: Glycolate + Oxygen <=> Glyoxylate + Hydrogen peroxide. Reaction R00475. No gene is listed for this step.
Step 4: Hydrogen peroxide => Oxygen. Reaction R00009. No gene is listed for this step.
Step 5: From the product of step 3: Glyoxylate + L-Glutamate <=> 2-Oxoglutarate + Glycine. Glycine + 2-Oxoglutarate <=> Glyoxylate + L-Glutamate (R00372, EC 2.6.1.44). Catalysed by alanine-glyoxylate transaminase / serine-glyoxylate transaminase / serine-pyruvate transaminase: BM528_04655.
- Alternative to step 5: Glyoxylate <=> Glycine. L-Alanine + Glyoxylate <=> Pyruvate + Glycine (R00369, EC 2.6.1.44). Catalysed by alanine-glyoxylate transaminase / serine-glyoxylate transaminase / serine-pyruvate transaminase: BM528_04655.
Step 6: Glycine <=> L-Serine. 5,10-Methylenetetrahydrofolate + Glycine + H2O <=> Tetrahydrofolate + L-Serine (R00945, EC 2.1.2.1). Catalysed by glycine hydroxymethyltransferase: glyA (BM528_12260).
Step 7: L-Serine + Glyoxylate <=> Hydroxypyruvate + Glycine (R00588, EC 2.6.1.45). Catalysed by alanine-glyoxylate transaminase / serine-glyoxylate transaminase / serine-pyruvate transaminase: BM528_04655.
Step 8: Hydroxypyruvate <=> D-Glycerate. D-Glycerate + NAD+ <=> Hydroxypyruvate + NADH + H+ (R01388, EC 1.1.1.29). Catalysed by glycerate dehydrogenase: BM528_17765.
Step 9: D-Glycerate <=> 3-Phospho-D-glycerate. ATP + D-Glycerate <=> ADP + 3-Phospho-D-glycerate (R01514, EC 2.7.1.31). Catalysed by D-glycerate 3-kinase: BM528_05555.
Step 10: From the product of step 7: Glycine <=> Ammonia. Reaction R01221 (BM528_13680, BM528_13820, gcvT, BM528_13685), as in step 4 of module M00621.

## Pimeloyl-ACP biosynthesis, BioC-BioH pathway, malonyl-ACP => pimeloyl-ACP (module M00572, partly present)
Step 1: Malonyl-[acyl-carrier protein] <=> Malonyl-[acp] methyl ester. S-Adenosyl-L-methionine + Malonyl-[acyl-carrier protein] <=> S-Adenosyl-L-homocysteine + Malonyl-[acp] methyl ester (R09543, EC 2.1.1.197). Catalysed by malonyl-CoA O-methyltransferase: BM528_07885.
Step 2: Malonyl-[acp] methyl ester <=> 3-Ketoglutaryl-[acp] methyl ester. Malonyl-[acp] methyl ester + Malonyl-[acyl-carrier protein] <=> 3-Ketoglutaryl-[acp] methyl ester + CO2 + Acyl-carrier protein (R10115, EC 2.3.1.179, 2.3.1.41). Catalysed by 3-oxoacyl-[acyl-carrier-protein] synthase I: BM528_11640; 3-oxoacyl-[acyl-carrier-protein] synthase II: BM528_05905.
Step 3: 3-Ketoglutaryl-[acp] methyl ester <=> 3-Hydroxyglutaryl-[acp] methyl ester. 3-Ketoglutaryl-[acp] methyl ester + NADPH + H+ <=> 3-Hydroxyglutaryl-[acp] methyl ester + NADP+ (R10116, EC 1.1.1.100). Catalysed by 3-oxoacyl-[acyl-carrier protein] reductase: fabG.
Step 4: 3-Hydroxyglutaryl-[acp] methyl ester <=> Enoylglutaryl-[acp] methyl ester. 3-Hydroxyglutaryl-[acp] methyl ester <=> Enoylglutaryl-[acp] methyl ester + H2O (R10117, EC 4.2.1.59). Catalysed by 3-hydroxyacyl-[acyl-carrier-protein] dehydratase: BM528_04500.
Step 5: Enoylglutaryl-[acp] methyl ester <=> Glutaryl-[acp] methyl ester. Reaction R10118. No gene is listed for this step.
Step 6: Glutaryl-[acp] methyl ester <=> 3-Ketopimeloyl-[acp] methyl ester. Glutaryl-[acp] methyl ester + Malonyl-[acyl-carrier protein] <=> 3-Ketopimeloyl-[acp] methyl ester + CO2 + Acyl-carrier protein (R10119, EC 2.3.1.179, 2.3.1.41). Catalysed by 3-oxoacyl-[acyl-carrier-protein] synthase I: BM528_11640; 3-oxoacyl-[acyl-carrier-protein] synthase II: BM528_05905.
Step 7: 3-Ketopimeloyl-[acp] methyl ester <=> 3-Hydroxypimeloyl-[acp] methyl ester. 3-Ketopimeloyl-[acp] methyl ester + NADPH + H+ <=> 3-Hydroxypimeloyl-[acp] methyl ester + NADP+ (R10120, EC 1.1.1.100). Catalysed by 3-oxoacyl-[acyl-carrier protein] reductase: fabG.
Step 8: 3-Hydroxypimeloyl-[acp] methyl ester <=> Enoylpimeloyl-[acp] methyl ester. 3-Hydroxypimeloyl-[acp] methyl ester <=> Enoylpimeloyl-[acp] methyl ester + H2O (R10121, EC 4.2.1.59). Catalysed by 3-hydroxyacyl-[acyl-carrier-protein] dehydratase: BM528_04500.
Step 9: Enoylpimeloyl-[acp] methyl ester <=> Pimeloyl-[acyl-carrier protein] methyl ester. Reaction R10122. No gene is listed for this step.
Step 10: Pimeloyl-[acyl-carrier protein] methyl ester <=> Pimeloyl-[acyl-carrier protein]. Pimeloyl-[acyl-carrier protein] methyl ester + H2O <=> Pimeloyl-[acyl-carrier protein] + Methanol (R09725, EC 3.1.1.85). Catalysed by pimeloyl-[acyl-carrier protein] methyl ester esterase: BM528_17575.

## PreQ1 biosynthesis, GTP => 7-Aminomethyl-7-deazaguanine (module M00988, partly present)
Step 1: GTP <=> Formamidopyrimidine nucleoside triphosphate. Reaction R00428 (BM528_16620), as in step 1 of module M00126.
Step 2: Formamidopyrimidine nucleoside triphosphate <=> 2,5-Diaminopyrimidine nucleoside triphosphate. Reaction R05046 (BM528_16620), as in step 2 of module M00126.
Step 3: 2,5-Diaminopyrimidine nucleoside triphosphate <=> 2,5-Diamino-6-(5'-triphosphoryl-3',4'-trihydroxy-2'-oxopentyl)-amino-4-oxopyrimidine. Reaction R05048 (BM528_16620), as in step 3 of module M00126.
Step 4: 2,5-Diamino-6-(5'-triphosphoryl-3',4'-trihydroxy-2'-oxopentyl)-amino-4-oxopyrimidine <=> 7,8-Dihydroneopterin 3'-triphosphate. Reaction R04639 (BM528_16620), as in step 4 of module M00126.
Step 5: 7,8-Dihydroneopterin 3'-triphosphate <=> 6-Carboxy-5,6,7,8-tetrahydropterin. Reaction R09959. No gene is listed for this step.
Step 6: 6-Carboxy-5,6,7,8-tetrahydropterin <=> 7-Carboxy-7-carbaguanine. 6-Carboxy-5,6,7,8-tetrahydropterin <=> 7-Carboxy-7-carbaguanine + Ammonia (R10002, EC 4.3.99.3). Catalysed by 7-carboxy-7-deazaguanine synthase: BM528_08525.
Step 7: 7-Carboxy-7-carbaguanine <=> 7-Cyano-7-carbaguanine. 2 ATP + Ammonia + 7-Carboxy-7-carbaguanine <=> 2 AMP + 2 Diphosphate + 7-Cyano-7-carbaguanine (R09978, EC 6.3.4.20). Catalysed by 7-cyano-7-deazaguanine synthase: BM528_08530.
Step 8: 7-Cyano-7-carbaguanine <=> 7-Aminomethyl-7-carbaguanine. 7-Aminomethyl-7-carbaguanine + 2 NADP+ <=> 7-Cyano-7-carbaguanine + 2 NADPH + 2 H+ (R07605, EC 1.7.1.13). Catalysed by 7-cyano-7-deazaguanine reductase: BM528_01465, BM528_04305.

## Thiamine biosynthesis, prokaryotes, AIR (+ DXP/tyrosine) => TMP/TPP (module M00127, partly present)
Step 1: Sulfur-carrier protein <=> Adenylyl-[sulfur-carrier protein]. Reaction R07459. No gene is listed for this step.
Step 2: Adenylyl-[sulfur-carrier protein] <=> Thiocarboxy-[sulfur-carrier protein]. Reaction R07461. No gene is listed for this step.
Step 3: New starting compound: L-Tyrosine <=> Iminoglycine. L-Tyrosine + S-Adenosyl-L-methionine + Reduced acceptor <=> Iminoglycine + 4-Cresol + 5'-Deoxyadenosine + L-Methionine + Acceptor (R10246, EC 4.1.99.19). Catalysed by 2-iminoacetate synthase: BM528_11945.
Step 4: 1-Deoxy-D-xylulose 5-phosphate + Iminoglycine + Thiocarboxy-[sulfur-carrier protein] <=> 2-[(2R,5Z)-2-Carboxy-4-methylthiazol-5(2H)-ylidene]ethyl phosphate. 1-Deoxy-D-xylulose 5-phosphate + Iminoglycine + Thiocarboxy-[sulfur-carrier protein] <=> 2-[(2R,5Z)-2-Carboxy-4-methylthiazol-5(2H)-ylidene]ethyl phosphate + Sulfur-carrier protein + 2 H2O (R10247, EC 2.8.1.10). Catalysed by thiazole synthase: BM528_11940.
Step 5: 2-[(2R,5Z)-2-Carboxy-4-methylthiazol-5(2H)-ylidene]ethyl phosphate <=> 2-(2-Carboxy-4-methylthiazol-5-yl)ethyl phosphate. Reaction R09977. No gene is listed for this step.
Step 6: New starting compound: Aminoimidazole ribotide <=> 4-Amino-2-methyl-5-(phosphooxymethyl)pyrimidine. Aminoimidazole ribotide + S-Adenosyl-L-methionine <=> 4-Amino-2-methyl-5-(phosphooxymethyl)pyrimidine + 5'-Deoxyadenosine + L-Methionine + Formate + CO (R03472, EC 4.1.99.17). Catalysed by phosphomethylpyrimidine synthase: BM528_11920.
Step 7: 4-Amino-2-methyl-5-(phosphooxymethyl)pyrimidine <=> 4-Amino-5-hydroxymethyl-2-methylpyrimidine diphosphate. ATP + 4-Amino-2-methyl-5-(phosphooxymethyl)pyrimidine <=> ADP + 4-Amino-5-hydroxymethyl-2-methylpyrimidine diphosphate (R04509, EC 2.7.4.7). Catalysed by hydroxymethylpyrimidine kinase / phosphomethylpyrimidine kinase / thiamine-phosphate diphosphorylase: BM528_11925.
Step 8: 4-Amino-5-hydroxymethyl-2-methylpyrimidine diphosphate + 2-(2-Carboxy-4-methylthiazol-5-yl)ethyl phosphate <=> Thiamin monophosphate. 4-Amino-5-hydroxymethyl-2-methylpyrimidine diphosphate + 2-(2-Carboxy-4-methylthiazol-5-yl)ethyl phosphate <=> Thiamin monophosphate + Diphosphate + CO2 (R10712, EC 2.5.1.3). Catalysed by hydroxymethylpyrimidine kinase / phosphomethylpyrimidine kinase / thiamine-phosphate diphosphorylase: BM528_11925.
Step 9: Thiamin monophosphate <=> Thiamin diphosphate. ATP + Thiamin monophosphate <=> ADP + Thiamin diphosphate (R00617, EC 2.7.4.16). Catalysed by thiamine-monophosphate kinase: BM528_12225.

## De novo pyrimidine biosynthesis, glutamine (+ PRPP) => UMP (module M00051, partly present)
Step 1: L-Glutamine <=> Carbamoyl phosphate. 2 ATP + L-Glutamine + HCO3- + H2O <=> 2 ADP + Orthophosphate + L-Glutamate + Carbamoyl phosphate (R00575, EC 6.3.5.5). Catalysed by carbamoyl-phosphate synthase large subunit: BM528_07400; carbamoyl-phosphate synthase small subunit: BM528_07405.
Step 2: Carbamoyl phosphate <=> N-Carbamoyl-L-aspartate. Carbamoyl phosphate + L-Aspartate <=> Orthophosphate + N-Carbamoyl-L-aspartate (R01397, EC 2.1.3.2). Catalysed by aspartate carbamoyltransferase catalytic subunit: BM528_01995.
Step 3: N-Carbamoyl-L-aspartate <=> (S)-Dihydroorotate. (S)-Dihydroorotate + H2O <=> N-Carbamoyl-L-aspartate (R01993, EC 3.5.2.3). Catalysed by dihydroorotase: BM528_16580.
Step 4: (S)-Dihydroorotate <=> Orotate. (S)-Dihydroorotate + Quinone <=> Orotate + Hydroquinone (R01868, EC 1.3.5.2). Catalysed by dihydroorotate dehydrogenase: BM528_04730.
Step 5: Orotate + 5-Phospho-alpha-D-ribose 1-diphosphate <=> Orotidine 5'-phosphate. Orotidine 5'-phosphate + Diphosphate <=> Orotate + 5-Phospho-alpha-D-ribose 1-diphosphate (R01870, EC 2.4.2.10). Catalysed by orotate phosphoribosyltransferase: BM528_17840.
Step 6: Orotidine 5'-phosphate <=> UMP. Orotidine 5'-phosphate <=> UMP + CO2 (R00965, EC 4.1.1.23). Catalysed by orotidine-5'-phosphate decarboxylase: BM528_05355.

## Arginine biosynthesis, glutamate => acetylcitrulline => arginine (module M00845, partly present)
Step 1: L-Glutamate <=> N-Acetyl-L-glutamate. Acetyl-CoA + L-Glutamate <=> CoA + N-Acetyl-L-glutamate (R00259, EC 2.3.1.1). Catalysed by amino-acid N-acetyltransferase: BM528_02255.
Step 2: N-Acetyl-L-glutamate <=> N-Acetyl-L-glutamate 5-phosphate. ATP + N-Acetyl-L-glutamate <=> ADP + N-Acetyl-L-glutamate 5-phosphate (R02649, EC 2.7.2.8). Catalysed by acetylglutamate kinase: BM528_02275.
Step 3: N-Acetyl-L-glutamate 5-phosphate <=> N-Acetyl-L-glutamate 5-semialdehyde. N-Acetyl-L-glutamate 5-semialdehyde + Orthophosphate + NADP+ <=> N-Acetyl-L-glutamate 5-phosphate + NADPH + H+ (R03443, EC 1.2.1.38). Catalysed by N-acetyl-gamma-glutamyl-phosphate reductase: BM528_02280.
Step 4: N-Acetyl-L-glutamate 5-semialdehyde <=> N-Acetylornithine. N-Acetylornithine + 2-Oxoglutarate <=> N-Acetyl-L-glutamate 5-semialdehyde + L-Glutamate (R02283, EC 2.6.1.11). Catalysed by acetylornithine/N-succinyldiaminopimelate aminotransferase: BM528_02055.
Step 5: N-Acetylornithine + Carbamoyl phosphate <=> N-Acetyl-L-citrulline. Reaction R07245. No gene is listed for this step.
Step 6: N-Acetyl-L-citrulline <=> L-Citrulline. Reaction R09107. No gene is listed for this step.
Step 7: L-Citrulline + L-Aspartate <=> N-(L-Arginino)succinate. Reaction R01954 (BM528_02265), as in step 2 of module M00844.
Step 8: N-(L-Arginino)succinate <=> L-Arginine + Fumarate. Reaction R01086 (BM528_02260), as in step 3 of module M00844.

## Tyrosine degradation, tyrosine => homogentisate (module M00044, partly present)
Step 1: L-Tyrosine <=> 3-(4-Hydroxyphenyl)pyruvate. L-Tyrosine + 2-Oxoglutarate <=> 3-(4-Hydroxyphenyl)pyruvate + L-Glutamate (R00734, EC 2.6.1.1, 2.6.1.9). Catalysed by aspartate aminotransferase: BM528_05630; histidinol-phosphate aminotransferase: BM528_07190, BM528_15045.
Step 2: 3-(4-Hydroxyphenyl)pyruvate <=> Homogentisate. 3-(4-Hydroxyphenyl)pyruvate + Oxygen <=> Homogentisate + CO2 (R02521, EC 1.13.11.27). Catalysed by 4-hydroxyphenylpyruvate dioxygenase: BM528_06865.
Step 3: Homogentisate <=> 4-Maleylacetoacetate. Homogentisate + Oxygen <=> 4-Maleylacetoacetate (R02519, EC 1.13.11.5). Catalysed by homogentisate 1,2-dioxygenase: BM528_06860.
Step 4: 4-Maleylacetoacetate <=> 4-Fumarylacetoacetate (R03181, EC 5.2.1.2). Catalysed by maleylacetoacetate isomerase: BM528_09470.
Step 5: 4-Fumarylacetoacetate <=> Acetoacetate + Fumarate. Acetoacetate + Fumarate <=> 4-Fumarylacetoacetate + H2O (R01364, EC 3.7.1.2). Catalysed by fumarylacetoacetate (FAA) hydrolase: BM528_09475.

## Pantothenate biosynthesis, valine/L-aspartate => pantothenate (module M00119, partly present)
Step 1: L-Valine <=> 3-Methyl-2-oxobutanoic acid. Reaction R01214 (BM528_03865), as in step 5 of module M00019.
Step 2: 3-Methyl-2-oxobutanoic acid <=> 2-Dehydropantoate. 5,10-Methylenetetrahydrofolate + 3-Methyl-2-oxobutanoic acid + H2O <=> Tetrahydrofolate + 2-Dehydropantoate (R01226, EC 2.1.2.11). Catalysed by 3-methyl-2-oxobutanoate hydroxymethyltransferase: BM528_16390.
Step 3: 2-Dehydropantoate <=> (R)-Pantoate. (R)-Pantoate + NADP+ <=> 2-Dehydropantoate + NADPH + H+ (R02472, EC 1.1.1.169). Catalysed by 2-dehydropantoate 2-reductase: BM528_08025, BM528_08735.
Step 4: New starting compound: L-Aspartate <=> beta-Alanine. L-Aspartate <=> beta-Alanine + CO2 (R00489, EC 4.1.1.15). Catalysed by glutamate decarboxylase: BM528_16400.
Step 5: (R)-Pantoate + beta-Alanine <=> Pantothenate. ATP + (R)-Pantoate + beta-Alanine <=> AMP + Diphosphate + Pantothenate (R02473, EC 6.3.2.1). Catalysed by pantoate--beta-alanine ligase: BM528_16395.

## Pyrimidine deoxyribonucleotide biosynthesis, UDP => dTTP (module M00938, partly present)
Step 1: UDP <=> dUDP. Reaction R02018 (BM528_05410, BM528_05415), as in step 7 of module M00053.
Step 2: dUDP <=> dUTP. Reaction R02331 (BM528_12685), as in step 8 of module M00053.
Step 3: dUTP <=> dUMP. Reaction R02100. No gene is listed for this step.
Step 4: dUMP <=> dTMP. dUMP + 5,10-Methylenetetrahydrofolate <=> Dihydrofolate + dTMP (R02101, EC 2.1.1.45). Catalysed by thymidylate synthase: BM528_02900.
Step 5: dTMP <=> dTDP. ATP + dTMP <=> ADP + dTDP (R02094, EC 2.7.4.9). Catalysed by dTMP kinase: BM528_05890.
Step 6: dTDP <=> dTTP. ATP + dTDP <=> ADP + dTTP (R02093, EC 2.7.4.6). Catalysed by nucleoside-diphosphate kinase: BM528_12685.

## NAD biosynthesis, tryptophan => quinolinate => NAD (module M00912, partly present)
Step 1: L-Tryptophan <=> L-Formylkynurenine. L-Tryptophan + Oxygen <=> L-Formylkynurenine (R00678, EC 1.13.11.11). Catalysed by tryptophan 2,3-dioxygenase: BM528_09445.
Step 2: L-Formylkynurenine <=> L-Kynurenine. Reaction R01959. No gene is listed for this step.
Step 3: L-Kynurenine <=> 3-Hydroxy-L-kynurenine. Reaction R01960. No gene is listed for this step.
Step 4: 3-Hydroxy-L-kynurenine <=> 3-Hydroxyanthranilate. 3-Hydroxy-L-kynurenine + H2O <=> 3-Hydroxyanthranilate + L-Alanine (R02668, EC 3.7.1.3). Catalysed by kynureninase: BM528_06420.
Step 5: 3-Hydroxyanthranilate <=> 2-Amino-3-carboxymuconate semialdehyde. Reaction R02665. No gene is listed for this step.
Step 6: 2-Amino-3-carboxymuconate semialdehyde <=> Quinolinate. Quinolinate + H2O <=> 2-Amino-3-carboxymuconate semialdehyde (R04293). Non-enzymatic.
Step 7: Quinolinate <=> Nicotinate D-ribonucleotide. Reaction R03348 (BM528_13865), as in step 3 of module M00115.
Step 8: Nicotinate D-ribonucleotide <=> Deamino-NAD+. Reaction R03005 (BM528_06105), as in step 4 of module M00115.
Step 9: Deamino-NAD+ <=> NAD+. Reaction R00189 (BM528_12380), as in step 5 of module M00115.

## ADP-LDmanHep biosynthesis, sedoheptulose-7P => ADP-LDmanHep (module M00064, partly present)
Step 1: Sedoheptulose 7-phosphate <=> D-glycero-beta-D-manno-Heptose 7-phosphate (R05645, EC 5.3.1.28). Catalysed by D-sedoheptulose 7-phosphate isomerase: BM528_01585, BM528_09855, BM528_14300.
Step 2: D-glycero-beta-D-manno-Heptose 7-phosphate <=> D-glycero-beta-D-manno-Heptose 1,7-bisphosphate. ATP + D-glycero-beta-D-manno-Heptose 7-phosphate <=> ADP + D-glycero-beta-D-manno-Heptose 1,7-bisphosphate (R05646, EC 2.7.1.167). Catalysed by D-beta-D-heptose 7-phosphate kinase / D-beta-D-heptose 1-phosphate adenosyltransferase: BM528_13115.
Step 3: D-glycero-beta-D-manno-Heptose 1,7-bisphosphate <=> D-glycero-beta-D-manno-Heptose 1-phosphate. D-glycero-beta-D-manno-Heptose 1,7-bisphosphate + H2O <=> D-glycero-beta-D-manno-Heptose 1-phosphate + Orthophosphate (R05647, EC 3.1.3.82). Catalysed by D-glycero-D-manno-heptose 1,7-bisphosphate phosphatase: BM528_01390, BM528_10140.
Step 4: D-glycero-beta-D-manno-Heptose 1-phosphate <=> ADP-D-glycero-beta-D-manno-heptose. ATP + D-glycero-beta-D-manno-Heptose 1-phosphate <=> Diphosphate + ADP-D-glycero-beta-D-manno-heptose (R05644, EC 2.7.7.70). Catalysed by D-beta-D-heptose 7-phosphate kinase / D-beta-D-heptose 1-phosphate adenosyltransferase: BM528_13115.
Step 5: ADP-D-glycero-beta-D-manno-heptose <=> ADP-L-glycero-beta-D-manno-heptose. Reaction R05176. No gene is listed for this step.

## Arginine succinyltransferase pathway, arginine => glutamate (module M00879, partly present)
Step 1: L-Arginine <=> N2-Succinyl-L-arginine. Succinyl-CoA + L-Arginine <=> CoA + N2-Succinyl-L-arginine (R00832, EC 2.3.1.109). Catalysed by arginine N-succinyltransferase: BM528_02050.
Step 2: N2-Succinyl-L-arginine <=> N2-Succinyl-L-ornithine. N2-Succinyl-L-arginine + 2 H2O <=> N2-Succinyl-L-ornithine + CO2 + 2 Ammonia (R04189, EC 3.5.3.23). Catalysed by succinylarginine dihydrolase: BM528_06305.
Step 3: N2-Succinyl-L-ornithine <=> N-Succinyl-L-glutamate 5-semialdehyde. Reaction R04217. No gene is listed for this step.
Step 4: N-Succinyl-L-glutamate 5-semialdehyde <=> N-Succinyl-L-glutamate. N-Succinyl-L-glutamate 5-semialdehyde + NAD+ + H2O <=> N-Succinyl-L-glutamate + NADH + H+ (R05049, EC 1.2.1.71). Catalysed by succinylglutamic semialdehyde dehydrogenase: BM528_02045.
Step 5: N-Succinyl-L-glutamate <=> L-Glutamate. N-Succinyl-L-glutamate + H2O <=> L-Glutamate + Succinate (R00411, EC 3.5.1.96). Catalysed by succinylglutamate desuccinylase: BM528_06915.

## Guanine ribonucleotide degradation, GMP => Urate (module M00959, partly present)
Step 1: GMP <=> Guanosine. GMP + H2O <=> Guanosine + Orthophosphate (R01227, EC 3.1.3.-). Catalysed by GMP/IMP 5'-nucleotidase: BM528_17470.
Step 2: Guanosine <=> Guanine. Guanosine + Orthophosphate <=> Guanine + alpha-D-Ribose 1-phosphate (R02147, EC 2.4.2.1). Catalysed by purine-nucleoside/S-methyl-5'-thioadenosine phosphorylase / adenosine deaminase: BM528_12140; purine/pyrimidine-nucleoside phosphorylase: BM528_09615.
Step 3: Guanine <=> Xanthine. Guanine + H2O <=> Xanthine + Ammonia (R01676, EC 3.5.4.3). Catalysed by guanine deaminase: BM528_06785.
Step 4: Xanthine <=> Urate. Xanthine + NAD+ + H2O <=> Urate + NADH + H+ (R02103, EC 1.17.1.4). Catalysed by xanthine dehydrogenase small subunit: BM528_06760.

## Phenylalanine biosynthesis, chorismate => phenylpyruvate => phenylalanine (module M00024, partly present)
Step 1: Chorismate <=> Prephenate (R01715, EC 5.4.99.5). Catalysed by chorismate mutase / prephenate dehydratase: BM528_08275; chorismate mutase / prephenate dehydrogenase: tyrA (BM528_08280).
Step 2: Prephenate <=> Phenylpyruvate. Prephenate <=> Phenylpyruvate + H2O + CO2 (R01373, EC 4.2.1.51). Catalysed by chorismate mutase / prephenate dehydratase: BM528_08275.
Step 3: Phenylpyruvate <=> L-Phenylalanine. L-Phenylalanine + 2-Oxoglutarate <=> Phenylpyruvate + L-Glutamate (R00694, EC 2.6.1.1, 2.6.1.9). Catalysed by aspartate aminotransferase: BM528_05630; histidinol-phosphate aminotransferase: BM528_07190, BM528_15045.

## GABA (gamma-Aminobutyrate) shunt (module M00027, partly present)
Step 1: L-Glutamate <=> 4-Aminobutanoate. L-Glutamate <=> 4-Aminobutanoate + CO2 (R00261, EC 4.1.1.15). Catalysed by glutamate decarboxylase: BM528_16400.
Step 2: 4-Aminobutanoate <=> Succinate semialdehyde. Reaction R01648 or R10178. No gene is listed for this step.
Step 3: Succinate semialdehyde <=> Succinate. Succinate semialdehyde + NAD+ + H2O <=> Succinate + NADH + H+ (R00713, EC 1.2.1.16). Catalysed by succinate-semialdehyde dehydrogenase / glutarate-semialdehyde dehydrogenase: BM528_17460. Alternatively: Succinate semialdehyde + NADP+ + H2O <=> Succinate + NADPH + H+ (R00714, EC 1.2.1.16, 1.2.1.79). Catalysed by succinate-semialdehyde dehydrogenase / glutarate-semialdehyde dehydrogenase: BM528_17460.

## Methionine degradation (module M00035, partly present)
Step 1: L-Methionine <=> S-Adenosyl-L-methionine. Orthophosphate + Diphosphate + S-Adenosyl-L-methionine <=> ATP + L-Methionine + H2O (R00177, EC 2.5.1.6). Catalysed by S-adenosylmethionine synthetase: BM528_03900.
Step 2: S-Adenosyl-L-methionine <=> S-Adenosyl-L-homocysteine. S-Adenosyl-L-methionine + DNA cytosine <=> S-Adenosyl-L-homocysteine + 5-Methylcytosine in DNA (R04858, EC 2.1.1.37). Catalysed by DNA (cytosine-5)-methyltransferase 1: BM528_11285.
Step 3: S-Adenosyl-L-homocysteine <=> L-Homocysteine. S-Adenosyl-L-homocysteine + H2O <=> Adenosine + L-Homocysteine (R00192, EC 3.13.2.1). Catalysed by adenosylhomocysteinase: BM528_14940.
Step 4: L-Serine + L-Homocysteine <=> L-Cystathionine. Reaction R01290. No gene is listed for this step.

## C1-unit interconversion, prokaryotes (module M00140, partly present)
Step 1: Tetrahydrofolate <=> 5,10-Methylenetetrahydrofolate. Reaction R00945 (glyA), as in step 6 of module M00532.
Step 2: 5,10-Methylenetetrahydrofolate <=> 5,10-Methenyltetrahydrofolate. 5,10-Methylenetetrahydrofolate + NADP+ <=> 5,10-Methenyltetrahydrofolate + NADPH (R01220, EC 1.5.1.5). Catalysed by methylenetetrahydrofolate dehydrogenase (NADP+) / methenyltetrahydrofolate cyclohydrolase: BM528_12565.
Step 3: 5,10-Methenyltetrahydrofolate <=> 10-Formyltetrahydrofolate. 5,10-Methenyltetrahydrofolate + H2O <=> 10-Formyltetrahydrofolate + H+ (R01655, EC 3.5.4.9). Catalysed by methylenetetrahydrofolate dehydrogenase (NADP+) / methenyltetrahydrofolate cyclohydrolase: BM528_12565.
Step 4: 10-Formyltetrahydrofolate <=> Tetrahydrofolate. Reaction R00943. No gene is listed for this step.

## Isoleucine biosynthesis, pyruvate => 2-oxobutanoate (module M00535, partly present)
Step 1: Pyruvate <=> (R)-2-Methylmalate. Reaction R07399. No gene is listed for this step.
Step 2: (R)-2-Methylmalate <=> 2-Methylmaleate. (R)-2-Methylmalate <=> 2-Methylmaleate + H2O (R03896, EC 4.2.1.35). Catalysed by 3-isopropylmalate/(R)-2-methylmalate dehydratase large subunit: BM528_04135; 3-isopropylmalate/(R)-2-methylmalate dehydratase small subunit: BM528_04130.
Step 3: 2-Methylmaleate <=> D-erythro-3-Methylmalate. 2-Methylmaleate + H2O <=> D-erythro-3-Methylmalate (R03898, EC 4.2.1.35). Catalysed by 3-isopropylmalate/(R)-2-methylmalate dehydratase large subunit: BM528_04135; 3-isopropylmalate/(R)-2-methylmalate dehydratase small subunit: BM528_04130.
Step 4: D-erythro-3-Methylmalate <=> 2-Oxobutanoate. 2-Oxobutanoate + CO2 + NADH + H+ <=> D-erythro-3-Methylmalate + NAD+ (R00994, EC 1.1.1.85). Catalysed by 3-isopropylmalate dehydrogenase: BM528_04140.

## Thiamine salvage pathway, HMP/HET => TMP (module M00899, partly present)
Step 1: 5-(2-Hydroxyethyl)-4-methylthiazole <=> 4-Methyl-5-(2-phosphooxyethyl)thiazole. Reaction R04448. No gene is listed for this step.
Step 2: New starting compound: 4-Amino-5-hydroxymethyl-2-methylpyrimidine <=> 4-Amino-2-methyl-5-(phosphooxymethyl)pyrimidine. ATP + 4-Amino-5-hydroxymethyl-2-methylpyrimidine <=> ADP + 4-Amino-2-methyl-5-(phosphooxymethyl)pyrimidine (R03471, EC 2.7.1.49). Catalysed by hydroxymethylpyrimidine kinase / phosphomethylpyrimidine kinase / thiamine-phosphate diphosphorylase: BM528_11925.
Step 3: 4-Amino-2-methyl-5-(phosphooxymethyl)pyrimidine <=> 4-Amino-5-hydroxymethyl-2-methylpyrimidine diphosphate. Reaction R04509 (BM528_11925), as in step 7 of module M00127.
Step 4: 4-Amino-5-hydroxymethyl-2-methylpyrimidine diphosphate + 4-Methyl-5-(2-phosphooxyethyl)thiazole <=> Thiamin monophosphate. 4-Amino-5-hydroxymethyl-2-methylpyrimidine diphosphate + 4-Methyl-5-(2-phosphooxyethyl)thiazole <=> Diphosphate + Thiamin monophosphate (R03223, EC 2.5.1.3). Catalysed by hydroxymethylpyrimidine kinase / phosphomethylpyrimidine kinase / thiamine-phosphate diphosphorylase: BM528_11925.

## C10-C20 isoprenoid biosynthesis, bacteria (module M00364, partly present)
Step 1: Dimethylallyl diphosphate + Isopentenyl diphosphate <=> Geranyl diphosphate. Dimethylallyl diphosphate + Isopentenyl diphosphate <=> Diphosphate + Geranyl diphosphate (R01658, EC 2.5.1.1). Catalysed by farnesyl diphosphate synthase: BM528_12210.
Step 2: Geranyl diphosphate + Isopentenyl diphosphate <=> trans,trans-Farnesyl diphosphate. Geranyl diphosphate + Isopentenyl diphosphate <=> Diphosphate + trans,trans-Farnesyl diphosphate (R02003, EC 2.5.1.10). Catalysed by farnesyl diphosphate synthase: BM528_12210.
Step 3: trans,trans-Farnesyl diphosphate + Isopentenyl diphosphate <=> Geranylgeranyl diphosphate. Reaction R02061. No gene is listed for this step.

## Acylglycerol degradation (module M00098, partly present)
Step 1: Triacylglycerol <=> 1,2-Diacyl-sn-glycerol. Triacylglycerol + H2O <=> 1,2-Diacyl-sn-glycerol + Fatty acid (R02250, EC 3.1.1.3). Catalysed by triacylglycerol lipase: BM528_16700; TAG lipase / steryl ester hydrolase / phospholipase A2 / LPA acyltransferase: BM528_11990.
Step 2: 1,2-Diacyl-sn-glycerol <=> 1-Acylglycerol. 1,2-Diacyl-sn-glycerol + H2O <=> 1-Acylglycerol + Fatty acid (R02687, EC 3.1.1.3). Catalysed by triacylglycerol lipase: BM528_16700; TAG lipase / steryl ester hydrolase / phospholipase A2 / LPA acyltransferase: BM528_11990.
Step 3: 1-Acylglycerol <=> Glycerol. Reaction R01351. No gene is listed for this step.

## Assimilatory nitrate reduction, nitrate => ammonia (module M00531, partly present)
Step 1: Nitrate <=> Nitrite. Nitrite + Acceptor + H2O <=> Nitrate + Reduced acceptor (R00798, EC 1.7.99.-). Catalysed by assimilatory nitrate reductase catalytic subunit: BM528_02200.
Step 2: Nitrite <=> Ammonia. Ammonia + 3 NAD+ + 2 H2O <=> Nitrite + 3 NADH + 3 H+ (R00787, EC 1.7.1.15). Catalysed by nitrite reductase (NADH) large subunit: BM528_02210; nitrite reductase (NADH) small subunit: BM528_02205.

## dTDP-L-Rha biosynthesis, Glc-1P => dTDP-L-Rha (module M00793, partly present)
Step 1: D-Glucose 1-phosphate <=> dTDP-glucose. dTTP + D-Glucose 1-phosphate <=> Diphosphate + dTDP-glucose (R02328, EC 2.7.7.24). Catalysed by glucose-1-phosphate thymidylyltransferase: BM528_15875.
Step 2: dTDP-glucose <=> dTDP-4-oxo-6-deoxy-D-glucose. dTDP-glucose <=> dTDP-4-oxo-6-deoxy-D-glucose + H2O (R06513, EC 4.2.1.46). Catalysed by dTDP-glucose 4,6-dehydratase: BM528_15880.
Step 3: dTDP-4-oxo-6-deoxy-D-glucose <=> dTDP-4-dehydro-beta-L-rhamnose. Reaction R06514. No gene is listed for this step.
Step 4: dTDP-4-dehydro-beta-L-rhamnose <=> dTDP-L-rhamnose. Reaction R02777. No gene is listed for this step.

## GDP-DDmanHep biosynthesis, sedoheptulose-7P => GDP-DDmanHep (module M01028, partly present)
Step 1: Sedoheptulose 7-phosphate <=> D-glycero-alpha-D-manno-Heptose 7-phosphate (R09769, EC 5.3.1.28). Catalysed by D-sedoheptulose 7-phosphate isomerase: BM528_01585, BM528_09855, BM528_14300.
Step 2: D-glycero-alpha-D-manno-Heptose 7-phosphate <=> D-glycero-alpha-D-manno-Heptose 1,7-bisphosphate. Reaction R09770. No gene is listed for this step.
Step 3: D-glycero-alpha-D-manno-Heptose 1,7-bisphosphate <=> D-glycero-alpha-D-manno-Heptose 1-phosphate. D-glycero-alpha-D-manno-Heptose 1,7-bisphosphate + H2O <=> D-glycero-alpha-D-manno-Heptose 1-phosphate + Orthophosphate (R09771, EC 3.1.3.83). Catalysed by D-glycero-D-manno-heptose 1,7-bisphosphate phosphatase: BM528_01390, BM528_10140.
Step 4: D-glycero-alpha-D-manno-Heptose 1-phosphate <=> GDP-D-glycero-alpha-D-manno-heptose. Reaction R09772. No gene is listed for this step.

## Dimethylsulfoniopropionate (DMSP) degradation, demethylation pathway, DMSP => methanethiol (module M00990, partly present)
Step 1: S,S-Dimethyl-beta-propiothetin <=> 3-(Methylthio)propanoate. Reaction R10333. No gene is listed for this step.
Step 2: 3-(Methylthio)propanoate <=> 3-(Methylthio)propanoyl-CoA. ATP + 3-(Methylthio)propanoate + CoA <=> AMP + Diphosphate + 3-(Methylthio)propanoyl-CoA (R10820, EC 6.2.1.44). Catalysed by 3-(methylthio)propionyl---CoA ligase: BM528_03595.
Step 3: 3-(Methylthio)propanoyl-CoA <=> 3-(Methylthio)acryloyl-CoA. 3-(Methylthio)propanoyl-CoA + Acceptor <=> 3-(Methylthio)acryloyl-CoA + Reduced acceptor (R11130, EC 1.3.99.41). Catalysed by 3-(methylsulfanyl)propanoyl-CoA dehydrogenase: BM528_03205, BM528_10765.
Step 4: 3-(Methylthio)acryloyl-CoA <=> Methanethiol + Acetaldehyde. Reaction R10936. No gene is listed for this step.

## GDP-Man biosynthesis, Man => GDP-Man (module M01015, partly present)
Step 1: D-Mannose <=> D-Mannose 6-phosphate. Reaction R01326. No gene is listed for this step.
Step 2: D-Mannose 6-phosphate <=> D-Mannose 1-phosphate (R01818, EC 5.4.2.8). Catalysed by phosphomannomutase: BM528_15905.
Step 3: D-Mannose 1-phosphate <=> GDP-mannose. GTP + D-Mannose 1-phosphate <=> Diphosphate + GDP-mannose (R00885, EC 2.7.7.13). Catalysed by mannose-1-phosphate guanylyltransferase: BM528_09845; mannose-1-phosphate guanylyltransferase: BM528_15895.

## Further reactions
- 3-Hydroxypropionyl-CoA <=> Propenoyl-CoA. 3-Hydroxypropionyl-CoA <=> Propenoyl-CoA + H2O (R03045, EC 4.2.1.17). Catalysed by 3-hydroxyacyl-CoA dehydrogenase / enoyl-CoA hydratase / 3-hydroxybutyryl-CoA epimerase: BM528_08410; 3-hydroxyacyl-CoA dehydrogenase / enoyl-CoA hydratase / 3-hydroxybutyryl-CoA epimerase / enoyl-CoA isomerase: BM528_02755.
- Propenoyl-CoA <=> Propanoyl-CoA. Propanoyl-CoA + NADP+ <=> Propenoyl-CoA + NADPH + H+ (R00919, EC 1.3.1.-). Catalysed by acrylyl-CoA reductase (NADPH): BM528_11550.
- 7,9,12-Octaketide intermediate 3 <=> Octaketide bicyclic intermediate. 7,9,12-Octaketide intermediate 3 <=> Octaketide bicyclic intermediate + H2O (R09305, EC 4.-.-.-). Catalysed by cyclase: BM528_15410.
- 3-Oxo-OPC8-CoA <=> OPC6-CoA. OPC6-CoA + Acetyl-CoA <=> CoA + 3-Oxo-OPC8-CoA (R07891, EC 2.3.1.16). Catalysed by acetyl-CoA acyltransferase: fadA, BM528_08415, BM528_10770.
- 3-Oxo-OPC6-CoA <=> OPC4-CoA. OPC4-CoA + Acetyl-CoA <=> CoA + 3-Oxo-OPC6-CoA (R07895, EC 2.3.1.16). Catalysed by acetyl-CoA acyltransferase: fadA, BM528_08415, BM528_10770.
- 3-Oxo-OPC4-CoA <=> (+)-7-Isojasmonic acid CoA. (+)-7-Isojasmonic acid CoA + Acetyl-CoA <=> CoA + 3-Oxo-OPC4-CoA (R07899, EC 2.3.1.16). Catalysed by acetyl-CoA acyltransferase: fadA, BM528_08415, BM528_10770.
- 2-Oxoglutarate <=> L-Glutamate. L-Glutamate + NADP+ + H2O <=> 2-Oxoglutarate + Ammonia + NADPH + H+ (R00248, EC 1.4.1.13, 1.4.1.4). Catalysed by glutamate dehydrogenase (NADP+): BM528_05035; glutamate synthase (NADPH) large chain: BM528_14425; glutamate synthase (NADPH) small chain: BM528_14430.
- 5'-Methylthioadenosine <=> 5-Methylthio-D-ribose. 5'-Methylthioadenosine + H2O <=> Adenine + 5-Methylthio-D-ribose (R01401, EC 3.2.2.9). Catalysed by adenosylhomocysteine nucleosidase: BM528_01735, BM528_14450, BM528_17060.
